One subsystem of 1806053.29 (emmamglass/PATHGENN), a genome-scale metabolic model of Corynebacterium diphtheriae bv. mitis: 13 reactions and 11 genes.
The model file names no subsystems; reactions are grouped by the subsystem or pathway that their identifiers have in BiGG, VMH, KEGG or MetaCyc, so a group may be only a fragment of its pathway.
Gene identifiers with a prefix, such as aak:AA2016_0161, appear to be sequence matches in KEGG and can belong to other species.

- Chitobiose + H2O <=> 2 N-Acetyl-beta-D-glucosamine in the cytosol. chitobiose N-acetylglucosaminohydrolase (EC 3.2.1.52), encoded by aak:AA2016_0161 or cdz:CD31A_2191 or efa:EF0114.
- N-Acetyl-D-glucosamine 6-phosphate <=> N-Acetylmannosamine 6-phosphate in the cytosol. N-Acetyl-D-glucosamine 6-phosphate 2-epimerase (EC 5.1.3.9), encoded by cdi:DIP0519.
- NADP + UDP-MurNAc <=> NADPH + H+ + UDP-N-acetylglucosamine enolpyruvate in the cytosol. UDP-N-acetylmuramate:NADP+ oxidoreductase (EC 1.1.1.158, 1.3.1.98), encoded by cdp:CD241_0323.
- UDP-MurNAc + NAD <=> NADH + H+ + UDP-N-acetylglucosamine enolpyruvate in the cytosol. UDP-N-acetylmuramate:NADP+ oxidoreductase (EC 1.1.1.158, 1.3.1.98), encoded by cdp:CD241_0323.
- CDP-4-dehydro-3,6-dideoxy-D-glucose + H2O + NAD <=> CDP-4-dehydro-6-deoxy-D-glucose + NADH + H+ in the cytosol. CDP-4-dehydro-3,6-dideoxy-D-glucose:NAD+ 3-oxydoreductase (EC 1.17.1.1), encoded by afi:Acife_2067.
- H2O + NADP + CDP-4-dehydro-3,6-dideoxy-D-glucose <=> NADPH + H+ + CDP-4-dehydro-6-deoxy-D-glucose in the cytosol. CDP-4-dehydro-3,6-dideoxy-D-glucose:NADP+ 3-oxydoreductase (EC 1.17.1.1), encoded by afi:Acife_2067.
- H2O + N-Acetyl-D-glucosamine 6-phosphate <=> Acetate + D-Glucosamine phosphate in the cytosol. N-Acetyl-D-glucosamine-6-phosphate amidohydrolase (EC 3.5.1.25), encoded by cdd:CDCE8392_0467.
- D-Glucosamine phosphate + H2O <=> NH3 + 6-O-phosphonato-beta-D-fructofuranose in the cytosol. D-Glucosamine-6-Phosphate Aminohydrolase (Ketol Isomerizing) (EC 3.5.99.6), encoded by cdp:CD241_0458.
- D-Glucosamine phosphate <=> D-Glucosamine1-phosphate in the cytosol. Phosphoglucosamine Mutase (EC 5.4.2.10), encoded by cdd:CDCE8392_0508.
- D-Glucosamine1-phosphate + Acetyl-CoA => CoA + H+ + N-Acetyl-D-glucosamine1-phosphate in the cytosol. Glucosamine-1-Phosphate N-Acetyltransferase (EC 2.3.1.157), encoded by cdi:DIP0904.
- N-Acetyl-D-glucosamine1-phosphate + UTP <=> PPi + UDP-N-acetylglucosamine in the cytosol. Udp-N-Acetylglucosamine Diphosphorylase (EC 2.7.7.23), encoded by cdi:DIP0904.
- UDP-N-acetylglucosamine + Phosphoenolpyruvate => UDP-N-acetylglucosamine enolpyruvate + Phosphate in the cytosol. Phosphoenolpyruvate:Udp-N-Acetyl-D-Glucosamine 1-Carboxyvinyl-Transferase (EC 2.5.1.7), encoded by cdi:DIP1887.
- UDP-N-acetylglucosamine => UDP-N-acetyl-D-mannosamine in the cytosol. UDP-N-acetyl-D-glucosamine 2-epimerase (EC 5.1.3.14), no gene assigned.

Subsystem: Amino sugar and nucleotide sugar metabolism